Cardiolipin Biosynthesis CL(22:6(4Z,7Z,10Z,13Z,16Z,19Z)/14:0/14:0/16:0) (SMP0308659)

Organism: Mus musculus
Category: Metabolite Pathway / Metabolic

Summary
Cardiolipin (CL) is an important component of the inner mitochondrial membrane where it constitutes about 20% of the total lipid composition. It is essential for the optimal function of numerous enzymes that are involved in mitochondrial energy metabolism (Wikipedia). Cardiolipin biosynthesis occurs mainly in the mitochondria, but there also exists an alternative synthesis route for CDP-diacylglycerol that takes place in the endoplasmic reticulum. This second route may supplement this pathway. All membrane-localized enzymes are coloured dark green in the image. First, dihydroxyacetone phosphate (or glycerone phosphate) from glycolysis is used by the cytosolic enzyme glycerol-3-phosphate dehydrogenase [NAD(+)] to synthesize sn-glycerol 3-phosphate. Second, the mitochondrial outer membrane enzyme glycerol-3-phosphate acyltransferase esterifies an acyl-group to the sn-1 position of sn-glycerol 3-phosphate to form 1-acyl-sn-glycerol 3-phosphate (lysophosphatidic acid or LPA). Third, the enzyme 1-acyl-sn-glycerol-3-phosphate acyltransferase converts LPA into phosphatidic acid (PA or 1,2-diacyl-sn-glycerol 3-phosphate) by esterifying an acyl-group to the sn-2 position of the glycerol backbone. PA is then transferred to the inner mitochondrial membrane to continue cardiolipin synthesis. Fourth, magnesium-dependent phosphatidate cytidylyltransferase catalyzes the conversion of PA into CDP-diacylglycerol. Fifth, CDP-diacylglycerol--glycerol-3-phosphate 3-phosphatidyltransferase synthesizes phosphatidylglycerophosphate (PGP). Sixth, phosphatidylglycerophosphatase and protein-tyrosine phosphatase dephosphorylates PGP to form phosphatidylglycerol (PG). Last, cardiolipin synthase catalyzes the synthesis of cardiolipin by transferring a phosphatidyl group from a second CDP-diacylglycerol to PG. It requires a divalent metal cation cofactor.

Reactions among these elements
1. Dihydroxyacetone phosphate + NADH => Glycerol 3-phosphate + NAD; catalyst: Glycerol-3-phosphate dehydrogenase [NAD(+)], cytoplasmic (Gpd1)
2. Docosahexaenoyl-CoA + Glycerol 3-phosphate => Coenzyme A + LysoPA(22:6(4Z,7Z,10Z,13Z,16Z,19Z)/0:0); catalyst: Glycerol-3-phosphate acyltransferase (Gpam)

Proteins
Glycerol-3-phosphate dehydrogenase [NAD(+)], cytoplasmic (Gpd1, P13707); Glycerol-3-phosphate dehydrogenase [NAD(+)], cytoplasmic (Gpd1, Q5DTS5); 1-Acyl-sn-glycerol-3-phosphate acyltransferase epsilon (Agpat5, Q9D1E8); 1-acyl-sn-glycerol-3-phosphate acyltransferase epsilon (Agpat5, Q8CGN6); Phosphatidate cytidylyltransferase 2 (Cds2, Q99L43); Phosphatidate cytidylyltransferase 2 (Cds2, Q6NSU1); CDP-diacylglycerol--glycerol-3-phosphate 3-phosphatidyltransferase, mitochondrial (Pgs1, Q8BHF7); CDP-diacylglycerol--glycerol-3-phosphate 3-phosphatidyltransferase, mitochondrial (Pgs1, Q8R4R7); Phosphatidylglycerophosphatase and protein-tyrosine phosphatase 1 (Ptpmt1, Q66GT5); Phosphatidylglycerophosphatase and protein-tyrosine phosphatase 1 (Ptpmt1, Q9D622); Glycerol-3-phosphate acyltransferase; Cardiolipin synthase

Genes in the diagram
Gpam, Crls1

Metabolites
CDP-DG(14:0/16:0); Coenzyme A; Cytidine monophosphate; Cytidine triphosphate; Dihydroxyacetone phosphate; Docosahexaenoyl-CoA; Glycerol 3-phosphate; Hydrogen Ion; LysoPA(22:6(4Z,7Z,10Z,13Z,16Z,19Z)/0:0); NAD; NADH; PA(22:6(4Z,7Z,10Z,13Z,16Z,19Z)/14:0); PG(16:0/16:0); Phosphate; Pyrophosphate; Tetradecanoyl-CoA ; Water

References
PMID 3027100, PMID 3755721, PMID 3015943, PMID 1721057, PMID 16682971, PMID 16141072